One subsystem of SRR9205571.asm1 (Gibbons-Lab/2021_microbiome_course_data), a genome-scale metabolic model of an organism or community that the file does not name: 130 reactions and 105 genes.
The model file names no subsystems; reactions are grouped by the subsystem or pathway that their identifiers have in BiGG, VMH, KEGG or MetaCyc, so a group may be only a fragment of its pathway.

1. 4-amino-4-deoxychorismate synthase, EC 2.6.1.85
   Chorismate + L-Glutamine => 4-amino-4-deoxychorismate + L-Glutamate  (cytosol)
   Genes: k141_29_53 or k141_29_54 or k141_47_255 or (k141_29_53 and k141_29_54) or (k141_29_53 and k141_47_255)

2. 4-aminobenzoate synthase, EC 4.1.3.38
   4-amino-4-deoxychorismate => 4-Aminobenzoate + H+ + Pyruvate  (cytosol)
   Genes: k141_101_212 or k141_47_255 or k141_57_67 or (k141_29_53 and k141_47_255)

3. Dihydropteroate synthase, EC 2.5.1.15
   4-Aminobenzoate + 6-hydroxymethyl-dihydropterin pyrophosphate => Dihydropteroate + Diphosphate  (cytosol)
   Genes: k141_23_58

4. Dihydrofolate synthase, EC 6.3.2.12, 6.3.2.17
   ATP + Dihydropteroate + L-Glutamate => ADP + 7,8-Dihydrofolate + H+ + Phosphate  (cytosol)
   Genes: k141_16_11

5. Dihydrofolate reductase, EC 1.5.1.3
   7,8-Dihydrofolate + H+ + NADPH <=> NADP+ + 5,6,7,8-Tetrahydrofolate  (cytosol)
   Genes: k141_15_47 or k141_15_48 or k141_23_171

6. 1-deoxy-D-xylulose 5-phosphate synthase, EC 2.2.1.7
   Glyceraldehyde 3-phosphate + H+ + Pyruvate => CO2 + 1-deoxy-D-xylulose 5-phosphate  (cytosol)
   Genes: k141_38_25 or k141_87_31

7. 1-deoxy-D-xylulose reductoisomerase, EC 1.1.1.267
   1-deoxy-D-xylulose 5-phosphate + H+ + NADPH => 2-C-methyl-D-erythritol 4-phosphate + NADP+  (cytosol)
   Genes: k141_70_24

8. 2-C-methyl-D-erythritol 4-phosphate cytidylyltransferase, EC 2.7.7.60
   2-C-methyl-D-erythritol 4-phosphate + CTP + H+ => 4-(cytidine 5'-diphospho)-2-C-methyl-D-erythritol + Diphosphate  (cytosol)
   Genes: k141_25_44 or k141_25_75

9. 4-(cytidine 5'-diphospho)-2-C-methyl-D-erythritol kinase, EC 2.7.1.148
   4-(cytidine 5'-diphospho)-2-C-methyl-D-erythritol + ATP => 2-phospho-4-(cytidine 5'-diphospho)-2-C-methyl-D-erythritol + ADP + H+  (cytosol)
   Genes: k141_47_33

10. 2-C-methyl-D-erythritol 2,4-cyclodiphosphate synthase, EC 4.6.1.12
   2-phospho-4-(cytidine 5'-diphospho)-2-C-methyl-D-erythritol => 2-C-methyl-D-erythritol 2,4-cyclodiphosphate + CMP  (cytosol)
   Genes: k141_25_44

11. 2C-methyl-D-erythritol 2,4 cyclodiphosphate dehydratase
   2-C-methyl-D-erythritol 2,4-cyclodiphosphate + NADH => 1-hydroxy-2-methyl-2-(E)-butenyl 4-diphosphate + H2O + NAD+  (cytosol)
   Genes: k141_88_54

12. 1-hydroxy-2-methyl-2-(E)-butenyl 4-diphosphate reductase (dmpp), EC 1.17.1.2
   1-hydroxy-2-methyl-2-(E)-butenyl 4-diphosphate + H+ + NADH => Dimethylallyl diphosphate + H2O + NAD+  (cytosol)
   Genes: k141_15_33 or k141_8_94

13. Dimethylallyltranstransferase, EC 2.5.1.1
   Dimethylallyl diphosphate + Isopentenyl diphosphate => Geranyl diphosphate + Diphosphate  (cytosol)
   Genes: k141_15_36

14. Geranyltranstransferase, EC 2.5.1.10
   Geranyl diphosphate + Isopentenyl diphosphate => Farnesyl diphosphate + Diphosphate  (cytosol)
   Genes: k141_15_36 or k141_23_107

15. Octaprenyl pyrophosphate synthase, EC 2.5.1.90
   Farnesyl diphosphate + 5 Isopentenyl diphosphate => All-trans-Octaprenyl diphosphate + 5 Diphosphate  (cytosol)
   Genes: k141_15_36 or k141_34_294

16. 1,4-dihydroxy-2-naphthoate octaprenyltransferase, EC 2.5.1.74
   1,4-Dihydroxy-2-naphthoate + H+ + All-trans-Octaprenyl diphosphate => 2-Demethylmenaquinol 8 + CO2 + Diphosphate  (cytosol)
   Genes: k141_70_5

17. S-adenosylmethione:2-demthylmenaquinole methyltransferase (menaquinone 8), EC 2.1.1.163
   2-Demethylmenaquinol 8 + S-Adenosyl-L-methionine => S-Adenosyl-L-homocysteine + H+ + Menaquinol 8  (cytosol)
   Genes: k141_38_99

18. Undecaprenyl diphosphate synthase, EC 2.5.1.31
   Farnesyl diphosphate + 8 Isopentenyl diphosphate + H+ => 8 Diphosphate + Undecaprenyl diphosphate  (cytosol)
   Genes: k141_23_107 or (k141_23_107 and k141_34_294)

19. 1-hydroxy-2-methyl-2-(E)-butenyl 4-diphosphate reductase (ipdp), EC 1.17.1.2
   1-hydroxy-2-methyl-2-(E)-butenyl 4-diphosphate + H+ + NADH => H2O + Isopentenyl diphosphate + NAD+  (cytosol)
   Genes: k141_8_94

20. Pyridoxine 5'-phosphate synthase
   1-deoxy-D-xylulose 5-phosphate + NAD+ + O-Phospho-4-hydroxy-L-threonine => CO2 + 2 H2O + H+ + NADH + Pyridoxine 5'-phosphate + Phosphate  (cytosol)
   Genes: k141_8_57 or (k141_25_70 and k141_8_57)

21. Pyridoxine 5'-phosphate oxidase, EC 1.4.3.5
   O2 + Pyridoxine 5'-phosphate => Hydrogen peroxide + Pyridoxal 5'-phosphate  (cytosol)
   Genes: k141_76_23

22. D-alanine transaminase
   D-Alanine + Pyridoxal 5'-phosphate => Pyridoxamine 5'-phosphate + Pyruvate  (cytosol)
   Genes: k141_47_204

23. Pyridoxamine 5'-phosphate oxidase, EC 1.4.3.5
   H2O + O2 + Pyridoxamine 5'-phosphate => Hydrogen peroxide + Ammonium + Pyridoxal 5'-phosphate  (cytosol)
   Genes: k141_76_23

24. Alanine transaminase
   L-Alanine + Pyridoxal 5'-phosphate => Pyridoxamine 5'-phosphate + Pyruvate  (cytosol)
   Genes: k141_47_204

25. Pyridoxal 5-phosphate phosphatase, EC 3.1.3.74
   H2O + Pyridoxal 5'-phosphate => Phosphate + Pyridoxal  (cytosol)
   Genes: k141_101_211

26. Pyridoxine 5-phosphate phosphatase, EC 3.1.3.74
   H2O + Pyridoxine 5'-phosphate => Phosphate + Pyridoxine  (cytosol)
   Genes: k141_101_211

27. Pyridoxine kinase, EC 2.7.1.35
   ATP + Pyridoxine => ADP + H+ + Pyridoxine 5'-phosphate  (cytosol)
   Genes: k141_18_18

28. Thiazole phosphate synthesis
   ATP + L-Cysteine + 1-deoxy-D-xylulose 5-phosphate + L-Tyrosine => 4-Hydroxy-benzyl alcohol + 4-Methyl-5-(2-phosphoethyl)-thiazole + L-Alanine + AMP + CO2 + H2O + H+ + Diphosphate  (cytosol)
   Genes: k141_34_438 or k141_47_126 or k141_47_129 or k141_78_8 or (k141_34_438 and k141_47_126) or (k141_47_126 and k141_47_127 and k141_47_129) or (k141_47_126 and k141_47_127 and k141_47_129 and k141_47_131)

29. Thiamine-phosphate diphosphorylase, EC 2.5.1.3
   2-Methyl-4-amino-5-hydroxymethylpyrimidine diphosphate + 4-Methyl-5-(2-phosphoethyl)-thiazole + H+ => Diphosphate + Thiamin monophosphate  (cytosol)
   Genes: k141_47_130 or k141_47_277

30. Thiamine-phosphate kinase, EC 2.7.4.16
   ATP + Thiamin monophosphate => ADP + Thiamine diphosphate  (cytosol)
   Genes: k141_75_36

31. 2-oxoglutarate decarboxylase, EC 4.1.1.71
   2-Oxoglutarate + H+ + Thiamine diphosphate => CO2 + Succinate semialdehyde-thiamin diphosphate anion  (cytosol)
   Genes: k141_101_213

32. 2-succinyl-6-hydroxy-2,4-cyclohexadiene 1-carboxylate synthase
   Isochorismate + Succinate semialdehyde-thiamin diphosphate anion => 2-Succinyl-6-hydroxy-2,4-cyclohexadiene-1-carboxylate + Pyruvate + Thiamine diphosphate  (cytosol)
   Genes: k141_101_213

33. O-succinylbenzoate-CoA synthase, EC 4.2.1.113
   2-Succinyl-6-hydroxy-2,4-cyclohexadiene-1-carboxylate => H2O + O-Succinylbenzoate  (cytosol)

34. O-succinylbenzoate-CoA ligase, EC 6.2.1.26
   ATP + CoA + O-Succinylbenzoate => AMP + Diphosphate + O-Succinylbenzoyl-CoA  (cytosol)
   Genes: k141_62_12

35. 1,4-dihydroxy-2-napthoyl-CoA synthase
   H+ + O-Succinylbenzoyl-CoA => 1,4-dihydroxy-2-napthoyl-CoA + H2O  (cytosol)
   Genes: k141_101_214

36. 1,4-dihydroxy-2-napthoyl-CoA thioesterase
   1,4-dihydroxy-2-napthoyl-CoA + H2O => CoA + 1,4-Dihydroxy-2-naphthoate + H+  (cytosol)
   Genes: k141_101_211

37. Naphthoate synthase, EC 4.1.3.36
   O-Succinylbenzoyl-CoA => CoA + 1,4-Dihydroxy-2-naphthoate  (cytosol)
   Genes: k141_101_214

38. Thiamin pyrophosphatase, EC 3.6.1.-, 3.6.1.15
   H2O + Thiamine diphosphate => H+ + Phosphate + Thiamin monophosphate  (cytosol)
   Genes: k141_34_180

39. 8-amino-7-oxononanoate synthase, EC 2.3.1.47
   L-Alanine + H+ + Pimeloyl-CoA <=> 8-Amino-7-oxononanoate + CO2 + CoA  (cytosol)
   Genes: k141_47_329 or k141_77_54 or k141_87_64

40. Adenosylmethionine-8-amino-7-oxononanoate transaminase, EC 2.6.1.62
   8-Amino-7-oxononanoate + S-Adenosyl-L-methionine <=> S-Adenosyl-4-methylthio-2-oxobutanoate + 7,8-Diaminononanoate  (cytosol)
   Genes: k141_87_63

41. Dethiobiotin synthase, EC 6.3.3.3
   ATP + CO2 + 7,8-Diaminononanoate => ADP + Dethiobiotin + 3 H+ + Phosphate  (cytosol)
   Genes: k141_87_67

42. Biotin synthase (ala-L producing)
   L-Cysteine + Dethiobiotin <=> L-Alanine + Biotin + 2 H+  (cytosol)
   Genes: k141_87_63

43. Biotin synthase, EC 2.8.1.6
   Dethiobiotin + 2 Sulfur <=> Biotin + Hydrogen sulfide  (cytosol)
   Genes: k141_78_7 or k141_87_63

44. Biotin synthase, EC 2.8.1.6
   S-Adenosyl-L-methionine + Dethiobiotin + Sulfur => Biotin + 5'-Deoxyadenosine + H+ + L-Methionine  (cytosol)
   Genes: k141_87_63

45. 5'-deoxyadenosine nuclosidase
   5'-Deoxyadenosine + H2O => 5'-deoxyribose + Adenine  (cytosol)

46. DTBTST
   2 S-Adenosyl-L-methionine + Dethiobiotin + Sulfur => Biotin + 2 5'-Deoxyadenosine + 2 L-Methionine  (cytosol)
   Genes: k141_87_63

47. Glutamyl-tRNA synthetase, EC 6.1.1.17, 6.1.1.24
   ATP + L-Glutamate + TRNA (Glu) => AMP + L-Glutamyl-tRNA(Glu) + Diphosphate  (cytosol)
   Genes: k141_102_19 or k141_16_21

48. Glutamyl-tRNA reductase, EC 1.2.1.70
   L-Glutamyl-tRNA(Glu) + H+ + NADPH => L-Glutamate 1-semialdehyde + NADP+ + TRNA (Glu)  (cytosol)

49. Glutamate-1-semialdehyde aminotransferase, EC 5.4.3.8
   L-Glutamate 1-semialdehyde <=> 5-Amino-4-oxopentanoate  (cytosol)

50. Porphobilinogen synthase, EC 4.2.1.24
   2 5-Amino-4-oxopentanoate => 2 H2O + H+ + Porphobilinogen  (cytosol)

51. O-Phospho-4-hydroxy-L-threonine:2-oxoglutarate aminotransferase, EC 2.6.1.52
   L-Glutamate + 2-Oxo-3-hydroxy-4-phosphobutanoate <=> 2-Oxoglutarate + O-Phospho-4-hydroxy-L-threonine  (cytosol)
   Genes: k141_94_55

52. 2-succinyl-5-enolpyruvyl-6-hydroxy-3-cyclohexene-1-carboxylate synthase, EC 2.2.1.9
   2-Oxoglutarate + H+ + Isochorismate => 2-succinyl-5-enolpyruvyl-6-hydroxy-3-cyclohexene-1-carboxylate + CO2  (cytosol)
   Genes: k141_101_213

53. 2-succinyl-6-hydroxy-2,4-cyclohexadiene 1-carboxylate synthase, EC 4.2.99.20
   2-succinyl-5-enolpyruvyl-6-hydroxy-3-cyclohexene-1-carboxylate => 2-Succinyl-6-hydroxy-2,4-cyclohexadiene-1-carboxylate + Pyruvate  (cytosol)
   Genes: k141_101_213

54. 4-Hydroxy-L-threonine synthase, EC 4.2.3.1
   H2O + O-Phospho-4-hydroxy-L-threonine => 4-Hydroxy-L-threonine + Phosphate  (cytosol)
   Genes: k141_25_109

55. 4-Hydroxy-L-threonine kinase, EC 2.7.1
   4-Hydroxy-L-threonine + ATP => ADP + H+ + O-Phospho-4-hydroxy-L-threonine  (cytosol)

56. 4-amino-2-methyl-5-phosphomethylpyrimidine synthetase
   5-amino-1-(5-phospho-D-ribosyl)imidazole + H2O + NAD+ => 4-Amino-2-methyl-5-phosphomethylpyrimidine + 2 Formate + 3 H+ + NADH  (cytosol)
   Genes: k141_47_128

57. Phosphomethylpyrimidine kinase, EC 2.7.4.7
   4-Amino-2-methyl-5-phosphomethylpyrimidine + ATP => 2-Methyl-4-amino-5-hydroxymethylpyrimidine diphosphate + ADP  (cytosol)
   Genes: k141_18_18 or k141_47_277

58. Aspartate 1-decarboxylase, EC 4.1.1.11, 4.1.1.15
   L-Aspartate + H+ => Beta-Alanine + CO2  (cytosol)
   Genes: k141_103_46 or k141_88_17

59. Pantothenate synthase, EC 6.3.2.1
   Beta-Alanine + ATP + (R)-Pantoate => AMP + H+ + (R)-Pantothenate + Diphosphate  (cytosol)
   Genes: k141_103_47

60. Pantothenate kinase, EC 2.7.1.33
   ATP + (R)-Pantothenate => D-4'-Phosphopantothenate + ADP + H+  (cytosol)

61. Phosphopantothenate-cysteine ligase, EC 6.3.2.5
   D-4'-Phosphopantothenate + CTP + L-Cysteine => N-((R)-4-Phosphopantothenoyl)-L-cysteine + CMP + H+ + Diphosphate  (cytosol)
   Genes: k141_77_63

62. Phosphopantothenoylcysteine decarboxylase, EC 4.1.1.36
   N-((R)-4-Phosphopantothenoyl)-L-cysteine + H+ => CO2 + Pantetheine 4'-phosphate  (cytosol)
   Genes: k141_77_63

63. Pantetheine-phosphate adenylyltransferase, EC 2.7.7.3
   ATP + H+ + Pantetheine 4'-phosphate => Dephospho-CoA + Diphosphate  (cytosol)
   Genes: k141_34_101

64. Dephospho-CoA kinase, EC 2.7.1.24
   ATP + Dephospho-CoA => ADP + CoA + H+  (cytosol)
   Genes: k141_101_100

65. L-aspartate oxidase
   L-Aspartate + Ubiquinone-8 => H+ + Iminoaspartate + Ubiquinol-8  (cytosol)
   Genes: k141_34_234

66. Quinolinate synthase, EC 2.5.1.72
   Dihydroxyacetone phosphate + Iminoaspartate => 2 H2O + Phosphate + Quinolinate  (cytosol)
   Genes: k141_34_195

67. Nicotinate-nucleotide diphosphorylase (carboxylating), EC 2.4.2.19
   2 H+ + 5-Phospho-alpha-D-ribose 1-diphosphate + Quinolinate => CO2 + Nicotinate D-ribonucleotide + Diphosphate  (cytosol)
   Genes: k141_76_7

68. L-aspartate oxidase
   L-Aspartate + Menaquinone 8 => H+ + Iminoaspartate + Menaquinol 8  (cytosol)
   Genes: k141_34_234

69. L-aspartate oxidase, EC 1.5.99
   L-Aspartate + Fumarate => H+ + Iminoaspartate + Succinate  (cytosol)
   Genes: k141_34_234

70. L-aspartate oxidase, EC 1.4.3.16
   L-Aspartate + O2 => Hydrogen peroxide + H+ + Iminoaspartate  (cytosol)
   Genes: k141_34_234

71. 6-carboxyhexanoate-CoA ligase, EC 6.2.1.14
   ATP + CoA + Pimelate => AMP + Pimeloyl-CoA + Diphosphate  (cytosol)

72. 3,4-Dihydroxy-2-butanone-4-phosphate synthase, EC 4.1.99.12
   D-Ribulose 5-phosphate => 3,4-dihydroxy-2-butanone 4-phosphate + Formate  (cytosol)
   Genes: k141_95_31

73. Riboflavin synthase, EC 2.5.1.78, 2.5.1.9
   4-(1-D-Ribitylamino)-5-aminouracil + 3,4-dihydroxy-2-butanone 4-phosphate => 6,7-Dimethyl-8-(1-D-ribityl)lumazine + 2 H2O + Phosphate  (cytosol)
   Genes: k141_16_65 or k141_51_36 or (k141_16_65 and k141_51_36)

74. Riboflavin synthase, EC 2.5.1.9
   2 6,7-Dimethyl-8-(1-D-ribityl)lumazine => 4-(1-D-Ribitylamino)-5-aminouracil + Riboflavin C17H20N4O6  (cytosol)
   Genes: k141_16_65 or k141_51_36 or (k141_16_65 and k141_51_36)

75. Riboflavin kinase, EC 2.7.1.26
   ATP + Riboflavin C17H20N4O6 => ADP + FMN C17H19N4O9P + H+  (cytosol)
   Genes: k141_88_40

76. FMN adenylyltransferase, EC 2.7.7.2
   ATP + FMN C17H19N4O9P + H+ => FAD + Diphosphate  (cytosol)
   Genes: k141_88_40

77. FMN reductase, EC 1.5.1.-, 1.5.1.38, 1.5.1.39
   FMN C17H19N4O9P + H+ + NADPH => Reduced FMN + NADP+  (cytosol)
   Genes: k141_29_38 or k141_87_35

78. 2 3 dihydroxybenzoylserine hydrolase
   2,3-dihydroxybenzoylserine + H2O => 2,3-Dihydroxybenzoate + L-Serine  (cytosol)

79. 2,3-dihydro-2,3-dihydroxybenzoate dehydrogenase, EC 1.3.1.28
   2,3-Dihydro-2,3-dihydroxybenzoate + NAD+ <=> 2,3-Dihydroxybenzoate + H+ + NADH  (cytosol)
   Genes: k141_23_171

80. 2,3-dihydroxybenzoate adenylate synthase, EC 2.7.7.58
   2,3-Dihydroxybenzoate + ATP + H+ => (2,3-Dihydroxybenzoyl)adenylate + Diphosphate  (cytosol)

81. Enterochelin synthase
   3 (2,3-Dihydroxybenzoyl)adenylate + 3 L-seryl-AMP => 6 AMP + Enterochelin + 10 H+  (cytosol)

82. (L-seryl)adenylate synthase
   ATP + H+ + L-Serine <=> Diphosphate + L-seryl-AMP  (cytosol)
   Genes: k141_16_43

83. 1-Deoxy-D-xylulose kinase, EC 2.7.1
   ATP + 1-deoxy-D-xylulose => ADP + 1-deoxy-D-xylulose 5-phosphate + H+  (cytosol)
   Genes: k141_47_279

84. Erythrose 4-phosphate dehydrogenase, EC 1.2.1.72
   D-Erythrose 4-phosphate + H2O + NAD+ <=> 4-Phospho-D-erythronate + 2 H+ + NADH  (cytosol)
   Genes: k141_51_26

85. Erythronate 4-phosphate (4per) dehydrogenase, EC 1.1.1.290
   4-Phospho-D-erythronate + NAD+ <=> H+ + NADH + 2-Oxo-3-hydroxy-4-phosphobutanoate  (cytosol)
   Genes: k141_34_384 or k141_76_21

86. GDP diphosphokinase, EC 2.7.6.5
   ATP + GDP => AMP + H+ + Guanosine 3',5'-bis(diphosphate)  (cytosol)
   Genes: k141_25_149 or k141_47_177

87. Guanosine-3',5'-bis(diphosphate) 3'-diphosphatase, EC 3.1.7.2
   H2O + Guanosine 3',5'-bis(diphosphate) => GDP + Diphosphate  (cytosol)
   Genes: k141_25_149 or k141_8_88

88. Glutathione oxidoreductase, EC 1.8.1.7
   Oxidized glutathione + H+ + NADPH <=> 2 Reduced glutathione + NADP+  (cytosol)
   Genes: k141_102_12 or k141_81_2 or k141_85_6

89. Formaldehyde glutathione ligase (spontaneous), EC 4.4.1.22
   Formaldehyde + Reduced glutathione <=> Hydroxymethylglutathione  (cytosol)
   Genes: none (spontaneous)

90. Formaldehyde dehydrogenase, EC 1.1.1.284
   Hydroxymethylglutathione + NAD+ <=> S-Formylglutathione + H+ + NADH  (cytosol)
   Genes: k141_101_37

91. S-Formylglutathione hydralase, EC 3.1.2.12
   S-Formylglutathione + H2O => Formate + Reduced glutathione + H+  (cytosol)
   Genes: k141_101_275

92. Glutathione hydralase (periplasmic), EC 3.4.19.13
   Reduced glutathione + H2O => Cys Gly + L-Glutamate  (periplasm)

93. GTP cyclohydrolase I, EC 3.5.4.16
   GTP + H2O => 2-Amino-4-hydroxy-6-(erythro-1,2,3-trihydroxypropyl)dihydropteridine triphosphate + Formate + H+  (cytosol)
   Genes: k141_25_83

94. Dihydroneopterin triphosphate pyrophosphatase, EC 3.6.1.67
   2-Amino-4-hydroxy-6-(erythro-1,2,3-trihydroxypropyl)dihydropteridine triphosphate + H2O => Dihydroneopterin monophosphate + H+ + Diphosphate  (cytosol)
   Genes: k141_62_61 or k141_78_19 or k141_94_41

95. Dihydroneopterin monophosphate dephosphorylase, EC 3.6.1.-
   Dihydroneopterin monophosphate + H2O => Dihydroneopterin + Phosphate  (cytosol)
   Genes: k141_78_19 or k141_94_41

96. Dihydroneopterin aldolase reversible, EC 4.1.2.25
   Dihydroneopterin <=> 6-hydroxymethyl dihydropterin + Glycolaldehyde  (cytosol)
   Genes: k141_76_71

97. 6-hydroxymethyl-dihydropterin pyrophosphokinase, EC 2.7.6.3
   6-hydroxymethyl dihydropterin + ATP => 6-hydroxymethyl-dihydropterin pyrophosphate + AMP + H+  (cytosol)
   Genes: k141_34_250

98. GTP cyclohydrolase II (25drapp), EC 3.5.4.25
   GTP + 3 H2O => 2,5-Diamino-6-(ribosylamino)-4-(3H)-pyrimidinone 5'-phosphate + Formate + 2 H+ + Diphosphate  (cytosol)
   Genes: k141_95_31

99. Diaminohydroxyphosphoribosylaminopryrimidine deaminase (25drapp), EC 3.5.4.26
   2,5-Diamino-6-(ribosylamino)-4-(3H)-pyrimidinone 5'-phosphate + H2O + H+ => 5-Amino-6-(5'-phosphoribosylamino)uracil + Ammonium  (cytosol)
   Genes: k141_23_109

100. 5-amino-6-(5-phosphoribosylamino)uracil reductase, EC 1.1.1.193
   5-Amino-6-(5'-phosphoribosylamino)uracil + H+ + NADPH => 5-Amino-6-(5'-phosphoribitylamino)uracil + NADP+  (cytosol)
   Genes: k141_23_109

101. Pyrimidine phosphatase, EC 3.1.3.-, 3.1.3.104
   5-Amino-6-(5'-phosphoribitylamino)uracil + H2O => 4-(1-D-Ribitylamino)-5-aminouracil + Phosphate  (cytosol)
   Genes: k141_47_166 or (k141_16_65 and k141_51_36)

102. GTP diphosphokinase, EC 2.7.6.5
   ATP + GTP => AMP + Guanosine 3'-diphosphate 5'-triphosphate + H+  (cytosol)
   Genes: k141_25_149 or k141_47_177

103. Guanosine 3'-diphosphate 5'-triphosphate 3'-diphosphatase, EC 3.1.7.2
   Guanosine 3'-diphosphate 5'-triphosphate + H2O => GTP + Diphosphate  (cytosol)
   Genes: k141_25_149 or k141_8_88

104. Hydroxyethylthiazole kinase, EC 2.7.1.50
   4-Methyl-5-(2-hydroxyethyl)-thiazole + ATP => 4-Methyl-5-(2-phosphoethyl)-thiazole + ADP + H+  (cytosol)
   Genes: k141_47_130 or k141_78_8

105. Hydroxymethylpyrimidine kinase (ATP), EC 2.7.1.49
   4-Amino-5-hydroxymethyl-2-methylpyrimidine + ATP => 4-Amino-2-methyl-5-phosphomethylpyrimidine + ADP + H+  (cytosol)
   Genes: k141_47_277

106. Isochorismate synthase, EC 5.4.4.2
   Chorismate <=> Isochorismate  (cytosol)
   Genes: k141_101_212 or k141_101_213 or k141_47_255

107. Isochorismatase, EC 3.3.2.1
   H2O + Isochorismate => 2,3-Dihydro-2,3-dihydroxybenzoate + Pyruvate  (cytosol)

108. Lipoate-ATP adenylate transferase, EC 2.7.7.63, 6.3.1.20
   ATP + Lipoate + H+ => Lipoyl-AMP + Diphosphate  (cytosol)
   Genes: k141_57_125

109. Lipoyl-adenylate protein ligase
   Lipoyl-AMP => AMP + Lipoate (protein bound)  (cytosol)
   Genes: k141_57_125

110. 3-methyl-2-oxobutanoate hydroxymethyltransferase, EC 2.1.2.11
   3-Methyl-2-oxobutanoate + H2O + 5,10-Methylenetetrahydrofolate => 2-Dehydropantoate + 5,6,7,8-Tetrahydrofolate  (cytosol)
   Genes: k141_47_175

111. 2-dehydropantoate 2-reductase, EC 1.1.1.169
   2-Dehydropantoate + H+ + NADPH => NADP+ + (R)-Pantoate  (cytosol)
   Genes: k141_15_20

112. NAD diphosphatase, EC 3.6.1.22, 3.6.1.9
   H2O + NAD+ => AMP + 2 H+ + NMN  (cytosol)
   Genes: k141_34_90 or k141_47_359 or k141_85_4

113. Nicotinamide-nucleotide adenylyltransferase, EC 2.7.7.1, 2.7.7.18
   ATP + H+ + NMN => NAD+ + Diphosphate  (cytosol)
   Genes: k141_70_7

114. Nicotinamide-nucleotide amidase, EC 3.5.1.42
   H2O + NMN => Ammonium + Nicotinate D-ribonucleotide  (cytosol)
   Genes: k141_47_384

115. NAD kinase, EC 2.7.1.23
   ATP + NAD+ => ADP + H+ + NADP+  (cytosol)
   Genes: k141_25_68

116. NAD nucleosidase, EC 3.2.2.5, 3.2.2.6, 3.5.1.-
   H2O + NAD+ => ADPribose + H+ + Nicotinamide  (cytosol)

117. NAD synthase (nh3), EC 6.3.1.5, 6.3.5.1
   ATP + Deamino-NAD+ + Ammonium => AMP + H+ + NAD+ + Diphosphate  (cytosol)
   Genes: k141_101_331

118. Nicotinic acid mononucleotide pyrophosphorylase, EC 6.3.4.21
   ATP + H2O + Nicotinate + 5-Phospho-alpha-D-ribose 1-diphosphate => ADP + Nicotinate D-ribonucleotide + Phosphate + Diphosphate  (cytosol)
   Genes: k141_43_31

119. Pyridoxamine kinase, EC 2.7.1.35
   ATP + Pyridoxamine => ADP + H+ + Pyridoxamine 5'-phosphate  (cytosol)
   Genes: k141_18_18

120. Ribosylnicotinamide kinase, EC 2.7.1.22
   ATP + N Ribosylnicotinamide => ADP + H+ + NMN  (cytosol)

121. Tyrosine lyase, EC 4.1.99.19
   S-Adenosyl-L-methionine + NADPH + L-Tyrosine => P-Cresol + 5'-Deoxyadenosine + Dehydroglycine + H+ + L-Methionine + NADP+  (cytosol)
   Genes: k141_47_129

122. Uroporphyrinogen-III synthase, EC 4.2.1.75
   Hydroxymethylbilane => H2O + Uroporphyrinogen III  (cytosol)

123. Uroporphyrinogen methyltransferase, EC 2.1.1.107
   2 S-Adenosyl-L-methionine + Uroporphyrinogen III => 2 S-Adenosyl-L-homocysteine + Dihydrosirohydrochlorin + H+  (cytosol)
   Genes: k141_61_7

124. Sirohydrochlorin dehydrogenase (NAD), EC 1.3.1.76
   Dihydrosirohydrochlorin + NAD+ => H+ + NADH + Sirohydrochlorin  (cytosol)
   Genes: k141_61_7

125. Sirohydrochlorin ferrochelatase, EC 4.99.1.4
   Fe2+ + Sirohydrochlorin => 3 H+ + Siroheme  (cytosol)
   Genes: k141_61_7

126. Uroporphyrinogen decarboxylase (uroporphyrinogen III), EC 4.1.1.37
   4 H+ + Uroporphyrinogen III => 4 CO2 + Coproporphyrinogen III  (cytosol)

127. Coproporphyrinogen oxidase (O2 required), EC 1.3.3.3
   Coproporphyrinogen III + 2 H+ + O2 => 2 CO2 + 2 H2O + Protoporphyrinogen IX  (cytosol)
   Genes: k141_61_73

128. Protoporphyrinogen oxidase (aerobic), EC 1.3.3.4
   1.5 O2 + Protoporphyrinogen IX => 3 H2O + Protoporphyrin  (cytosol)
   Genes: k141_23_110

129. Ferrochelatase, EC 4.99.1.1
   Fe2+ + Protoporphyrin => 2 H+ + Protoheme  (cytosol)

130. Oxygen Independent coproporphyrinogen-III oxidase, EC 1.3.98.3, 1.3.99.22
   2 S-Adenosyl-L-methionine + Coproporphyrinogen III => 2 CO2 + 2 5'-Deoxyadenosine + 2 L-Methionine + Protoporphyrinogen IX  (cytosol)
   Genes: k141_61_73 or k141_87_9

Subsystem: Cofactor and Prosthetic Group Biosynthesis